Lysine biosynthesis in Helicobacter cinaedi CCUG 18818 ATCC BAA 847
Subsystem of EMBL GEMs Helicobacter cinaedi CCUG 18818 ATCC BAA 847, a genome-scale metabolic model of Helicobacter cinaedi CCUG 18818 ATCC BAA 847. It holds 3 reactions and 2 genes.
The model file names no subsystems; reactions are grouped by the subsystem or pathway that their identifiers have in BiGG, VMH, KEGG or MetaCyc, so a group may be only a fragment of its pathway.

- Acetyl-CoA + H2O + 2,3,4,5-Tetrahydrodipicolinate => CoA + N-Acetyl-L-2-amino-6-oxopimelate in the cytosol. L-2,3,4,5-tetrahydrodipicolinate N2-acetyltransferase (EC 2.3.1.89), encoded by WP_002956780.1.
- L-Glutamate + N-Acetyl-L-2-amino-6-oxopimelate <=> 2-Oxoglutarate + N6-Acetyl-LL-2,6-diaminoheptanedioate in the cytosol. E N-acetyl-L,L-diaminopimelate aminotransferase (EC 2.6.1.-), encoded by WP_002955867.1.
- H2O + N6-Acetyl-LL-2,6-diaminoheptanedioate <=> LL-2,6-Diaminoheptanedioate + Acetate in the cytosol. N-acetyl-L,L-diaminopimelate deacetylase (EC 3.5.1.47), no gene assigned.

Genes: WP_002955867.1, WP_002956780.1